Valine, leucine, and isoleucine metabolism in Dorea formicigenerans ATCC 27755
Subsystem of EMBL GEMs Dorea formicigenerans ATCC 27755, a genome-scale metabolic model of Dorea formicigenerans ATCC 27755. It holds 15 reactions and 11 genes.
The model file names no subsystems; reactions are grouped by the subsystem or pathway that their identifiers have in BiGG, VMH, KEGG or MetaCyc, so a group may be only a fragment of its pathway.

- H+ + 2 Pyruvate -> (S)-2-Acetolactate + CO2 in the cytosol. Acetolactate synthase (EC 2.2.1.6), encoded by ilvB [WP_005331143_1] or (ilvN [WP_005331079_1] and ilvB [WP_005331143_1]) or (ilvB [WP_005331143_1] and ilvN [WP_005331564_1]) or (ilvB [WP_005331143_1] and NQ560_RS09905 [WP_022279028_1]).
- (R)-2,3-Dihydroxy-3-methylbutanoate + NADP+ <-> (S)-2-Acetolactate + H+ + NADPH in the cytosol. Ketol-acid reductoisomerase (2,3-dihydroxy-3-methylbutanoate) (EC 1.1.1.86), encoded by ilvC [WP_005331077_1].
- (R)-2,3-Dihydroxy-3-methylbutanoate -> 3-Methyl-2-oxobutanoate + H2O in the cytosol. Dihydroxy-acid dehydratase (2,3-dihydroxy-3-methylbutanoate) (EC 4.2.1.9), encoded by ilvD [WP_005331144_1].
- 3-Methyl-2-oxobutanoate + Acetyl-CoA + H2O -> 3-Carboxy-3-hydroxy-4-methylpentanoate + CoA + H+ in the cytosol. 2-isopropylmalate synthase (EC 2.3.3.13), encoded by NQ560_RS07205 [WP_040015460_1].
- 2-Isopropylmaleate + H2O <-> 3-Carboxy-3-hydroxy-4-methylpentanoate in the cytosol. 2-isopropylmalate hydratase (EC 4.2.1.33), encoded by leuD [WP_005334218_1] and leuC [WP_005334219_1].
- 2-Oxoglutarate + L-Valine <-> 3-Methyl-2-oxobutanoate + L-Glutamate in the cytosol. Valine transaminase (EC 2.6.1.6), encoded by NQ560_RS06380 [WP_005331563_1].
- 2-Oxoglutarate + L-Isoleucine <-> (S)-3-Methyl-2-oxopentanoate + L-Glutamate in the cytosol. Isoleucine transaminase (EC 2.6.1.42), encoded by NQ560_RS06380 [WP_005331563_1].
- 2-Oxoglutarate + L-Leucine <-> 4-Methyl-2-oxopentanoate + L-Glutamate in the cytosol. Leucine transaminase (EC 2.6.1.67), encoded by NQ560_RS06380 [WP_005331563_1].
- 3-Carboxy-2-hydroxy-4-methylpentanoate + NAD+ -> 3-Carboxy-4-methyl-2-oxopentanoate + H+ + NADH in the cytosol. 3-isopropylmalate dehydrogenase (EC 1.1.1.85), encoded by leuB [WP_005331145_1].
- 3-Carboxy-4-methyl-2-oxopentanoate + H+ -> 4-Methyl-2-oxopentanoate + CO2 in the cytosol. 2-Oxo-4-methyl-3-carboxypentanoate decarboxylation (EC 1.1.1.85), encoded by leuB [WP_005331145_1] (can also be spontaneous).
- 3-Carboxy-2-hydroxy-4-methylpentanoate <-> 2-Isopropylmaleate + H2O in the cytosol. 3-isopropylmalate dehydratase (EC 4.2.1.33), encoded by leuD [WP_005334218_1] and leuC [WP_005334219_1].
- L-Threonine -> 2-Oxobutanoate + Ammonium in the cytosol. L-threonine deaminase (EC 4.3.1.19), encoded by ilvA [WP_005332608_1].
- 2-Oxobutanoate + H+ + Pyruvate -> (S)-2-Aceto-2-hydroxybutanoate + CO2 in the cytosol. 2-aceto-2-hydroxybutanoate synthase (EC 2.2.1.6), encoded by (ilvN [WP_005331079_1] and ilvB [WP_005331143_1]) or (ilvB [WP_005331143_1] and ilvN [WP_005331564_1]) or (ilvB [WP_005331143_1] and NQ560_RS09905 [WP_022279028_1]).
- (S)-2-Aceto-2-hydroxybutanoate + H+ + NADPH <-> (R)-2,3-Dihydroxy-3-methylpentanoate + NADP+ in the cytosol. Ketol-acid reductoisomerase (2-Acetolactate) (EC 1.1.1.86), encoded by ilvC [WP_005331077_1].
- (R)-2,3-Dihydroxy-3-methylpentanoate -> (S)-3-Methyl-2-oxopentanoate + H2O in the cytosol. Dihydroxy-acid dehydratase (2,3-dihydroxy-3-methylpentanoate) (EC 4.2.1.9), encoded by ilvD [WP_005331144_1].

Genes: ilvN, ilvB, NQ560_RS09905, ilvD, NQ560_RS06380, leuB, leuD, leuC, NQ560_RS07205, ilvC, ilvA